Anthocyanin biosynthesis in Levilactobacillus brevis subsp. gravesensis
Subsystem of Lactobacillus brevis subsp. gravesensis ATCC 27305 (Tjmoutinho/Lactobacillus), a genome-scale metabolic model of Levilactobacillus brevis subsp. gravesensis. It holds 6 reactions and 1 gene.
The model file names no subsystems; reactions are grouped by the subsystem or pathway that their identifiers have in BiGG, VMH, KEGG or MetaCyc, so a group may be only a fragment of its pathway.

- 4-Coumaroyl-CoA + Pelargonin <-> CoA + Pelargonidin 3-O-beta-D-glucoside 5-O-(6-coumaroyl-beta-D-glucoside) in the cytosol. hydroxycinnamoyl-CoA:anthocyanidin 3,5-diglucoside 5-O-glucoside-6'''-O-hydroxycinnamoyltransferase (EC 2.3.1.153), encoded by 525310_._3_._peg_._2688.
- Caffeoyl-CoA + Cyanin <-> CoA + Cyanidin 3-glucoside 5-caffeoylglucoside in the cytosol. hydroxycinnamoyl-CoA:anthocyanidin 3,5-diglucoside 5-O-glucoside-6'''-O-hydroxycinnamoyltransferase (EC 2.3.1.153), encoded by 525310_._3_._peg_._2688.
- Caffeoyl-CoA + Delphin <-> CoA + Delphinidin 3-glucoside 5-caffoyl-glucoside in the cytosol. hydroxycinnamoyl-CoA:anthocyanidin 3,5-diglucoside 5-O-glucoside-6'''-O-hydroxycinnamoyltransferase (EC 2.3.1.153), encoded by 525310_._3_._peg_._2688.
- 4-Coumaroyl-CoA + Delphin <-> CoA + Delphinidin 3-O-beta-D-glucoside 5-O-(6-coumaroyl-beta-D-glucoside) in the cytosol. hydroxycinnamoyl-CoA:anthocyanidin 3,5-diglucoside 5-O-glucoside-6'''-O-hydroxycinnamoyltransferase (EC 2.3.1.153), encoded by 525310_._3_._peg_._2688.
- Caffeoyl-CoA + Pelargonin <-> CoA + Pelargonidin 3-glucoside 5-caffeoylglucoside in the cytosol. hydroxycinnamoyl-CoA:anthocyanidin 3,5-diglucoside 5-O-glucoside-6'''-O-hydroxycinnamoyltransferase (EC 2.3.1.153), encoded by 525310_._3_._peg_._2688.
- 4-Coumaroyl-CoA + Cyanin <-> CoA + Cyanidin 3-O-beta-D-glucoside 5-O-(6-coumaroyl-beta-D-glucoside) in the cytosol. hydroxycinnamoyl-CoA:anthocyanidin 3,5-diglucoside 5-O-glucoside-6'''-O-hydroxycinnamoyltransferase (EC 2.3.1.153), encoded by 525310_._3_._peg_._2688.